One subsystem of KBase model GCF_000732925.1, a genome-scale metabolic model of Amycolatopsis japonica: 37 reactions and 31 genes.
The model file names no subsystems; reactions are grouped by the subsystem or pathway that their identifiers have in BiGG, VMH, KEGG or MetaCyc, so a group may be only a fragment of its pathway.

1. Uroporphyrinogen I carboxy-lyase, EC 4.1.1.37
   4 H+ + UroporphyrinogenI <-> 4 CO2 + CoproporphyrinogenI  (cytosol)
   Genes: hemE [AJAP_RS25335]
   KEGG R04972

2. S-Adenosyl-L-methionine:precorrin-4 C20-methyltransferase, EC 2.1.1.130
   S-Adenosyl-L-methionine + Precorrin 2 <-> S-Adenosyl-homocysteine + H+ + Precorrin 3A  (cytosol)
   Genes: AJAP_RS30685
   KEGG R03948

3. Precorrin 5 <=> Precorrin 6X, EC 2.1.1.152
   H2O + S-Adenosyl-L-methionine + Precorrin 5 <-> S-Adenosyl-homocysteine + Acetate + 2 H+ + Precorrin 6A  (cytosol)
   Genes: cobF [AJAP_RS29940]
   KEGG R05219

4. cobalt-precorrin-4 methyltransferase, EC 2.1.1.133
   S-Adenosyl-L-methionine + Cobalt-precorrin 4 <-> S-Adenosyl-homocysteine + H+ + Cobalt-precorrin 5  (cytosol)
   Genes: cobM [AJAP_RS30650]
   KEGG R05810

5. S-adenosyl-L-methionine:precorrin-4 C11 methyltransferase, EC 2.1.1.133
   S-Adenosyl-L-methionine + Precorrin 4 <-> S-Adenosyl-homocysteine + H+ + Precorrin 5  (cytosol)
   Genes: cobM [AJAP_RS30650]
   KEGG R05181

6. S-Adenosyl-L-methionine:precorrin-3B C17-methyltransferase, EC 2.1.1.131
   S-Adenosyl-L-methionine + Precorrin 3B <-> S-Adenosyl-homocysteine + 2 H+ + Precorrin 4  (cytosol)
   Genes: AJAP_RS30685
   KEGG R05180

7. precorrin-3B C17-methyltransferase, EC 2.1.1.131
   S-Adenosyl-L-methionine + Cobalt-precorrin 3 <-> S-Adenosyl-homocysteine + Cobalt-precorrin 4  (cytosol)
   Genes: AJAP_RS30685
   KEGG R05809

8. 5-aminolevulinate hydro-lyase (adding 5-aminolevulinate and cyclizing; porphobilinogen-forming), EC 4.2.1.24
   2 5-Aminolevulinate -> 2 H2O + H+ + Porphobilinogen  (cytosol)
   Genes: hemB [AJAP_RS36710]
   KEGG R00036

9. porphobilinogen:(4-[2-carboxyethyl]-3-[carboxymethyl]pyrrol-2-yl)methyltransferase (hydrolysing), EC 2.5.1.61, 4.3.1.8
   H2O + 4 Porphobilinogen -> 4 NH3 + Hydroxymethylbilane  (cytosol)
   Genes: hemC [AJAP_RS36725]
   KEGG R00084

10. Hydroxymethylbilane hydro-lyase(cyclizing), EC 4.2.1.75
   Hydroxymethylbilane <-> H2O + UroporphyrinogenIII  (cytosol)
   Genes: AJAP_RS33525 and AJAP_RS36720
   KEGG R03165

11. Uroporphyrinogen-III carboxy-lyase, EC 4.1.1.37
   4 H+ + UroporphyrinogenIII <-> 4 CO2 + CoproporphyrinogenIII  (cytosol)
   Genes: hemE [AJAP_RS25335]
   KEGG R03197

12. Coproporphyrinogen:oxygen oxidoreductase(decarboxylating), EC 1.3.3.3
   O2 + 2 H+ + CoproporphyrinogenIII <-> 2 H2O + 2 CO2 + ProtoporphyrinogenIX  (cytosol)
   Genes: hemW [AJAP_RS28895]
   KEGG R03220

13. Protoporphyrinogen-IX:oxygen oxidoreductase, EC 1.3.3.4
   3 O2 + 2 ProtoporphyrinogenIX <-> 6 H2O + 2 Protoporphyrin  (cytosol)
   Genes: hemG [AJAP_RS25330] and AJAP_RS12085
   KEGG R03222

14. protoheme ferro-lyase (protoporphyrin-forming), EC 4.99.1.1
   Protoporphyrin + Fe2+ -> Heme + 2 H+  (cytosol)
   KEGG R00310

15. protoheme IX farnesyltransferase, EC 2.5.1.-
   H2O + Heme + Farnesyldiphosphate <-> PPi + H+ + hemeO  (cytosol)
   Genes: AJAP_RS24475
   KEGG R07411

16. L-threonine-O-3-phosphate carboxy-lyase, EC 4.1.1.81
   H+ + L-Threonine phosphate -> CO2 + (R)-1-Aminopropan-2-yl phosphate  (cytosol)
   Genes: cobC [AJAP_RS30625]
   KEGG R06530

17. adenosylcobyric acid:(R)-1-aminopropan-2-yl phosphate ligase, EC 6.3.1.10
   ATP + (R)-1-Aminopropan-2-yl phosphate + Adenosylcobyric acid <-> ADP + Phosphate + H+ + Adenosyl cobinamide phosphate  (cytosol)
   Genes: AJAP_RS30590 and AJAP_RS33340
   KEGG R06529

18. Adenosyl cobinamide kinase, EC 2.7.1.156
   ATP + Adenosyl cobinamide <-> ADP + H+ + Adenosyl cobinamide phosphate  (cytosol)
   Genes: AJAP_RS30595
   KEGG R05221

19. Adenosyl cobinamide phosphate guanyltransferase, EC 2.7.7.62
   GTP + Adenosyl cobinamide phosphate <-> PPi + H+ + Adenosylcobinamide-GDP  (cytosol)
   Genes: AJAP_RS30595
   KEGG R05222

20. Adenosylcobalamin 5'-phosphate synthase, EC 2.7.8.26
   alpha-Ribazole + Adenosylcobinamide-GDP <-> H+ + GMP + Calomide  (cytosol)
   Genes: AJAP_RS30605
   KEGG R05223

21. rxn04413, EC 2.7.1.156
   GTP + Adenosyl cobinamide <-> GDP + H+ + Adenosyl cobinamide phosphate  (cytosol)
   Genes: AJAP_RS30595
   KEGG R06558

22. (S)-4-Amino-5-oxopentanoate 4,5-aminomutase, EC 5.4.3.8
   5-Aminolevulinate <-> L-Glutamate1-semialdehyde  (cytosol)
   Genes: AJAP_RS36315 and hemL [AJAP_RS36685]
   KEGG R02272

23. L-glutamate-semialdehyde: NADP+ oxidoreductase(L-glutamyl-tRNA(Glu)-forming), EC 1.2.1.70
   NADPH + H+ + L-Glutamyl-tRNA-Glu <-> NADP + L-Glutamate1-semialdehyde + tRNA-Glu  (cytosol)
   Genes: AJAP_RS36730
   KEGG R04109

24. L-Glutamate:tRNA(Glu) ligase (AMP-forming), EC 6.1.1.17, 6.1.1.24
   ATP + L-Glutamate + tRNA-Glu -> PPi + AMP + H+ + L-Glutamyl-tRNA-Glu  (cytosol)
   Genes: AJAP_RS13300
   KEGG R05578

25. precorrin-8X methylmutase, EC 5.4.1.2, 5.4.99.60
   2 H+ + Cobalt-precorrin 8 <-> Cobyrinate  (cytosol)
   Genes: AJAP_RS30690
   KEGG R05814

26. hydrogenobyrinic-acid-a,c-diamide:cobalt cobalt-ligase (ADP-forming), EC 6.6.1.2
   H2O + ATP + Co2+ + Hydrogenobyrinate diamide <-> ADP + Phosphate + 2 H+ + Cob(II)yrinate diamide  (cytosol)
   Genes: AJAP_RS15730 or AJAP_RS15725
   KEGG R05227

27. cob(II)yrinic acid-a,c-diamide:FMN oxidoreductase, EC 1.16.8.1
   FMNH2 + 2 Cob(II)yrinate diamide <-> FMN + 3 H+ + 2 Cob(I)yrinate diamide  (cytosol)
   Genes: bluB [AJAP_RS15570]
   KEGG R05218

28. ATP:cob(I)yrinic acid-a,c-diamide Cobeta-adenosyltransferase, EC 2.5.1.17
   ATP + H+ + Cob(I)yrinate diamide <-> Triphosphate + Adenosyl cobyrinate diamide  (cytosol)
   Genes: cobO [AJAP_RS30635]
   KEGG R05220

29. ATP:cobinamide Cobeta-adenosyltransferase, EC 2.5.1.17
   ATP + H+ + Cobinamide <-> Triphosphate + Adenosyl cobinamide  (cytosol)
   Genes: cobO [AJAP_RS30635]
   KEGG R07268

30. adenosylcobyric acid:(R)-1-aminopropan-2-ol ligase (ADP-forming), EC 6.3.1.10
   ATP + 1-Aminopropan-2-ol + Adenosylcobyric acid <-> ADP + Phosphate + H+ + Adenosyl cobinamide  (cytosol)
   Genes: AJAP_RS30590 and AJAP_RS33340
   KEGG R07302

31. adenosylcobyric acid synthase (glutamine-hydrolysing), EC 6.3.5.10
   4 H2O + 4 ATP + 4 L-Glutamine + Adenosyl cobyrinate diamide <-> 4 ADP + 4 Phosphate + 4 L-Glutamate + 4 H+ + Adenosylcobyric acid  (cytosol)
   Genes: AJAP_RS30585
   KEGG R05225

32. Nicotinate-nucleotide:dimethylbenzimidazole phospho-D-ribosyltransferase, EC 2.4.2.21
   Nicotinate ribonucleotide + Dimethylbenzimidazole <-> H+ + Niacin + alpha-Ribazole 5'-phosphate  (cytosol)
   Genes: cobT [AJAP_RS30600] and cobT [AJAP_RS10605]
   KEGG R04148

33. alpha-ribazole 5-phosphate phosphatase, EC 3.1.3.73
   H2O + alpha-Ribazole 5'-phosphate -> Phosphate + alpha-Ribazole  (cytosol)
   Genes: AJAP_RS38465
   KEGG R04594

34. S-Adenosyl-L-methionine:uroporphyrin-III C-methyltransferase, EC 4.99.1.4
   2 H+ + Siroheme <-> Sirohydrochlorin + Fe2+  (cytosol)
   Genes: cobA [AJAP_RS20330]
   KEGG R02864

35. Fe(II):oxygen oxidoreductase, EC 1.16.3.1
   O2 + 4 H+ + 4 Fe2+ <-> 2 H2O + 4 fe3  (cytosol)
   Genes: AJAP_RS39300
   KEGG R00078

36. Precorrin 8X 11,12-methylmutase, EC 5.4.1.2, 5.4.99.61
   3 H+ + Precorrin 8 <-> Hydrogenobyrinate  (cytosol)
   Genes: AJAP_RS30690
   KEGG R05177

37. S-Adenosyl-L-methionine:uroporphyrin-III C-methyltransferase, EC 1.3.1.76
   NAD + Precorrin 2 -> NADH + 2 H+ + Sirohydrochlorin  (cytosol)
   KEGG R03947

Genes: cobF, hemE, cobM, AJAP_RS30590, AJAP_RS33340, AJAP_RS30685, hemC, AJAP_RS33525, AJAP_RS36720, cobO, AJAP_RS13300, hemB, cobC, AJAP_RS30595, AJAP_RS36315, hemL, AJAP_RS30585, AJAP_RS30690, AJAP_RS24475, AJAP_RS15730, AJAP_RS15725, bluB, AJAP_RS38465, hemW, AJAP_RS30605, hemG, AJAP_RS12085, AJAP_RS39300, cobT, cobA, AJAP_RS36730

Subsystem: Porphyrin and chlorophyll metabolism